One subsystem of . (ModelSEED/MicrobiomeNotebooks), a genome-scale metabolic model of Ruminococcus flavefaciens: 26 reactions and 21 genes.
The model file names no subsystems; reactions are grouped by the subsystem or pathway that their identifiers have in BiGG, VMH, KEGG or MetaCyc, so a group may be only a fragment of its pathway.

1. S-Adenosyl-L-methionine:precorrin-4 C20-methyltransferase, EC 2.1.1.130
   S-Adenosyl-L-methionine + Precorrin 2 <-> S-Adenosyl-homocysteine + H+ + Precorrin 3A  (cytosol)
   Genes: KAAOMA_19360 or KAAOMA_19360

2. cobalt-precorrin-4 methyltransferase, EC 2.1.1.133
   S-Adenosyl-L-methionine + Cobalt-precorrin 4 <-> S-Adenosyl-homocysteine + H+ + Cobalt-precorrin 5  (cytosol)
   Genes: KAAOMA_19345

3. S-adenosyl-L-methionine:cobalt-precorrin-5B (C1)-methyltransferase, EC 2.1.1.195
   S-Adenosyl-L-methionine + Cobalt-precorrin 5B <-> S-Adenosyl-homocysteine + H+ + Cobalt-precorrin 6  (cytosol)
   Genes: KAAOMA_19350 or KAAOMA_19355

4. S-Adenosyl-L-methionine:precorrin-3B C17-methyltransferase, EC 2.1.1.131
   S-Adenosyl-L-methionine + Precorrin 3B <-> S-Adenosyl-homocysteine + 2 H+ + Precorrin 4  (cytosol)
   Genes: KAAOMA_19335

5. precorrin-3B C17-methyltransferase, EC 2.1.1.131
   S-Adenosyl-L-methionine + Cobalt-precorrin 3 <-> S-Adenosyl-homocysteine + Cobalt-precorrin 4  (cytosol)
   Genes: KAAOMA_19335

6. rxn07588, EC 2.1.1.-, 2.1.1.132
   S-Adenosyl-L-methionine + Cobalt-precorrin 6B <-> S-Adenosyl-homocysteine + H+ + Cobalt-precorrin 7  (cytosol)
   Genes: KAAOMA_19325

7. S-adenosyl-L-methionine:cobalt-factor-II C20-methyltransferase, EC 2.1.1.151
   S-Adenosyl-L-methionine + Cobalt-precorrin 2 <-> S-Adenosyl-homocysteine + H+ + Cobalt-factor III  (cytosol)
   Genes: KAAOMA_19360

8. cobalt-precorrin 5A acylhydrolase, EC 3.7.1.12
   H2O + Cobalt-precorrin 5 <-> Acetaldehyde + Cobalt-precorrin 5B  (cytosol)
   Genes: KAAOMA_19340 or KAAOMA_19340

9. ATP:cob(I)yrinic acid-a,c-diamide Cobeta-adenosyltransferase, EC 2.5.1.17
   ATP + H+ + Cob(I)yrinate diamide -> Triphosphate + Adenosyl cobyrinate diamide  (cytosol)
   Genes: KAAOMA_15855

10. ATP:cob(I)alamin Co-beta-adenosyltransferase, EC 2.5.1.17
   ATP + Cbl <-> Calomide + Triphosphate  (cytosol)
   Genes: KAAOMA_15855

11. Adenosylcobalamin 5'-phosphate synthase, EC 2.7.8.26
   alpha-Ribazole + Adenosylcobinamide-GDP <-> H+ + GMP + Calomide  (cytosol)
   Genes: KAAOMA_19305

12. adenosylcobyric acid synthase (glutamine-hydrolysing), EC 6.3.5.10
   4 H2O + 4 ATP + 4 L-Glutamine + Adenosyl cobyrinate diamide -> 4 ADP + 4 Phosphate + 4 L-Glutamate + 4 H+ + Adenosylcobyric acid  (cytosol)
   Genes: KAAOMA_19280

13. adenosylcobyric acid:(R)-1-aminopropan-2-yl phosphate ligase, EC 6.3.1.10
   ATP + (R)-1-Aminopropan-2-yl phosphate + Adenosylcobyric acid -> ADP + Phosphate + H+ + Adenosyl cobinamide phosphate  (cytosol)
   Genes: KAAOMA_19290

14. Adenosyl cobinamide phosphate guanyltransferase, EC 2.7.7.62
   GTP + Adenosyl cobinamide phosphate -> PPi + H+ + Adenosylcobinamide-GDP  (cytosol)
   Genes: KAAOMA_19310

15. adenosylcobyric acid:(R)-1-aminopropan-2-ol ligase (ADP-forming), EC 6.3.1.10
   ATP + 1-Aminopropan-2-ol + Adenosylcobyric acid -> ADP + Phosphate + H+ + Adenosyl cobinamide  (cytosol)
   Genes: KAAOMA_19290

16. Adenosyl cobinamide kinase, EC 2.7.1.156
   ATP + Adenosyl cobinamide -> ADP + H+ + Adenosyl cobinamide phosphate  (cytosol)
   Genes: KAAOMA_19300 or KAAOMA_19310

17. rxn04413, EC 2.7.1.156
   GTP + Adenosyl cobinamide -> GDP + H+ + Adenosyl cobinamide phosphate  (cytosol)
   Genes: KAAOMA_19300 or KAAOMA_19310

18. L-threonine-O-3-phosphate carboxy-lyase, EC 4.1.1.81
   H+ + L-Threonine phosphate -> CO2 + (R)-1-Aminopropan-2-yl phosphate  (cytosol)
   Genes: KAAOMA_19285

19. precorrin-8X methylmutase, EC 5.4.1.2, 5.4.99.60
   2 H+ + Cobalt-precorrin 8 <-> Cobyrinate  (cytosol)
   Genes: KAAOMA_19275

20. cobyrinate:L-glutamine amido-ligase (ADP-forming), EC 6.3.5.11
   2 H2O + 2 ATP + 2 L-Glutamine + Cobyrinate -> 2 ADP + 2 Phosphate + 2 L-Glutamate + 2 H+ + Cob(II)yrinate diamide  (cytosol)
   Genes: KAAOMA_19320

21. S-Adenosyl-L-methionine:1-precorrin-6Y C5,15-methyltransferase (C-12-decarboxylating), EC 2.1.1.132
   2 S-Adenosyl-L-methionine + Precorrin 6B -> CO2 + 2 S-Adenosyl-homocysteine + 2 H+ + Precorrin 8  (cytosol)
   Genes: KAAOMA_19325 or KAAOMA_19325

22. sirohydrochlorin cobalt-lyase, EC 4.99.1.3
   Co2+ + Sirohydrochlorin <-> 2 H+ + Cobalt-precorrin 2  (cytosol)
   Genes: KAAOMA_20050 or KAAOMA_20050

23. ATP:cobinamide Cobeta-adenosyltransferase, EC 2.5.1.17
   ATP + H+ + Cobinamide -> Triphosphate + Adenosyl cobinamide  (cytosol)
   Genes: KAAOMA_15855

24. Nicotinate-nucleotide:dimethylbenzimidazole phospho-D-ribosyltransferase, EC 2.4.2.21
   Nicotinate ribonucleotide + Dimethylbenzimidazole <-> H+ + Niacin + alpha-Ribazole 5'-phosphate  (cytosol)
   Genes: KAAOMA_19315

25. alpha-ribazole 5-phosphate phosphatase, EC 3.1.3.73
   H2O + alpha-Ribazole 5'-phosphate -> Phosphate + alpha-Ribazole  (cytosol)
   Genes: KAAOMA_16580 or KAAOMA_19295

26. precorrin-6Y:NADP+ oxidoreductase, EC 1.3.1.54
   NADP + Precorrin 6B <-> NADPH + H+ + Precorrin 6A  (cytosol)
   Genes: KAAOMA_19330 or KAAOMA_19330

Subsystem: Porphyrin and chlorophyll metabolism